Glucosinolate biosynthesis in an organism or community that the file does not name
Subsystem of 1496.3074.PATRIC.KEGGprot.bhi (csbl/cdifficile_diet_interactions), a genome-scale metabolic model of an organism or community that the file does not name. It holds 6 reactions and 1 gene.
The model file names no subsystems; reactions are grouped by the subsystem or pathway that their identifiers have in BiGG, VMH, KEGG or MetaCyc, so a group may be only a fragment of its pathway.
Identifiers like cdf:CD630_09900 are KEGG genes, often of other species, which seem to stand in for this genome's matching genes.

- 2-(2'-Methylthio)ethylmalate <-> 3-(2'-Methylthio)ethylmalate in the cytosol. 2-(2'-methylthio)ethylmalate hydroxymutase (EC 5.4.4.-), encoded by cdf:CD630_09900.
- 2-(7'-Methylthio)heptylmalate <-> 3-(7'-Methylthio)heptylmalate in the cytosol. 2-(3'-methylthio)heptylmalate hydroxymutase (EC 5.4.4.-), encoded by cdf:CD630_09900.
- 2-(4'-Methylthio)butylmalate <-> 3-(4'-Methylthio)butylmalate in the cytosol. 2-(3'-methylthio)butylmalate hydroxymutase (EC 5.4.4.-), encoded by cdf:CD630_09900.
- 2-(5'-Methylthio)pentylmalate <-> 3-(5'-Methylthio)pentylmalate in the cytosol. 2-(3'-methylthio)pentylmalate hydroxymutase (EC 5.4.4.-), encoded by cdf:CD630_09900.
- 2-(6'-Methylthio)hexylmalate <-> 3-(6'-Methylthio)hexylmalate in the cytosol. 2-(3'-methylthio)hexylmalate hydroxymutase (EC 5.4.4.-), encoded by cdf:CD630_09900.
- 2-(3'-Methylthio)propylmalate <-> 3-(3'-Methylthio)propylmalate in the cytosol. 2-(3'-methylthio)propylmalate hydroxymutase (EC 5.4.4.-), encoded by cdf:CD630_09900.